Terpenoid backbone biosynthesis in Clostridium clariflavum DSM 19732
Subsystem of AGORA 1.03 Clostridium clariflavum DSM 19732, a genome-scale metabolic model of Clostridium clariflavum DSM 19732. It holds 11 reactions and 8 genes.

reaction | equation | compartment | EC | gene rule | PMID
DXPS: 1-deoxy-D-xylulose 5-phosphate synthase | Glyceraldehyde 3-phosphate + H+ + pyruvate → CO2 + 1-deoxy-D-xylulose 5-phosphate | cytosol | 2.2.1.7 | 720554.3.peg.2155 | -
DXPRIr: 1-deoxy-D-xylulose reductoisomerase, reversible | 1-deoxy-D-xylulose 5-phosphate + H+ + NADPH ⇌ 2-C-methyl-D-erythritol 4-phosphate + NADP+ | cytosol | - | g.27460.CDS.2515 | -
MEPCT: 2-C-methyl-D-erythritol 4-phosphate cytidylyltransferase | 2-C-methyl-D-erythritol 4-phosphate + CTP + H+ → 4-(cytidine 5-diphospho)-2-C-methyl-D-erythritol + Diphosphate | cytosol | 2.7.7.60 | g.27460.CDS.355 | -
CDPMEK: 4-(cytidine 5-diphospho)-2-C-methyl-D-erythritol kinase | 4-(cytidine 5-diphospho)-2-C-methyl-D-erythritol + ATP → 2-phospho-4-(cytidine 5-diphospho)-2-C-methyl-D-erythritol + ADP + H+ | cytosol | 2.7.1.148 | g.27460.CDS.567 | -
MECDPS: 2-C-methyl-D-erythritol 2,4-cyclodiphosphate synthase | 2-phospho-4-(cytidine 5-diphospho)-2-C-methyl-D-erythritol → 2-C-methyl-D-erythritol 2,4-cyclodiphosphate + CMP | cytosol | 4.6.1.12 | g.27460.CDS.496 | -
MECDPDH2: 2C-methyl-D-erythritol 2,4 cyclodiphosphate dehydratase | 2-C-methyl-D-erythritol 2,4-cyclodiphosphate + NADH → 1-hydroxy-2-methyl-2-(E)-butenyl 4-diphosphate + H2O + NAD+ | cytosol | - | g.27460.CDS.2594 | -
DMPPS: 1-hydroxy-2-methyl-2-(E)-butenyl 4-diphosphate reductase (dmpp) | 1-hydroxy-2-methyl-2-(E)-butenyl 4-diphosphate + H+ + NADH → Dimethylallyl diphosphate + H2O + NAD+ | cytosol | 1.17.1.2 | - | -
GGTT: geranylgeranyltranstransferase | 2-trans,6-trans,10-trans-geranylgeranyl diphosphate(3-) + Isopentenyl diphosphate → all-trans-Pentaprenyl diphosphate + Diphosphate | cytosol | 2.5.1.81 | g.27460.CDS.2157 or g.27460.CDS.2282 | -
PPTT: trans-pentaprenyltranstransferase | Isopentenyl diphosphate + all-trans-Pentaprenyl diphosphate → all-trans-Hexaprenyl diphosphate + Diphosphate | cytosol | 2.5.1.- | g.27460.CDS.2157 or g.27460.CDS.2282 | -
HEXTT: trans-hexaprenyltranstransferase | all-trans-Hexaprenyl diphosphate + Isopentenyl diphosphate → all-trans-Heptaprenyl diphosphate + Diphosphate | cytosol | 2.5.1.- | g.27460.CDS.2157 or (unknown gene and g.27460.CDS.2282) | -
HETT: all-trans-Heptaprenyltransferase | all-trans-Heptaprenyl diphosphate + Isopentenyl diphosphate → all-trans-Octaprenyl diphosphate + Diphosphate | cytosol | - | g.27460.CDS.2157 | -

Genes: g.27460.CDS.567, g.27460.CDS.2515, 720554.3.peg.2155, g.27460.CDS.2157, g.27460.CDS.2282, g.27460.CDS.2594, g.27460.CDS.496, g.27460.CDS.355